# Metabolic pathways - Myxocyprinus asiaticus (Chinese sucker) (part 13 of 14)
KEGG pathway masi01100
Organism: Myxocyprinus asiaticus (Chinese sucker) (Eukaryotes > Animals > Fishes > Cypriniformes)
Derived from the reference map by orthology, which does not show that the pathway is active here.

Further reactions
  XTP <=> Xanthosine 5'-phosphate. XTP + H2O <=> Xanthosine 5'-phosphate + Diphosphate (R02720, EC 3.6.1.66). Catalysed by XTP/dITP diphosphohydrolase: 127410411, 127416114.
  21-Deoxycortisol <=> Cortisol. 21-Deoxycortisol + [Reduced NADPH---hemoprotein reductase] + Oxygen <=> Cortisol + [Oxidized NADPH---hemoprotein reductase] + H2O (R02838, EC 1.14.14.16). Catalysed by steroid 21-monooxygenase: cyp21a2.
  5-Hydroxyindoleacetaldehyde <=> Serotonin. Serotonin + H2O + Oxygen <=> 5-Hydroxyindoleacetaldehyde + Ammonia + Hydrogen peroxide (R02908, EC 1.4.3.4). Catalysed by monoamine oxidase: si:ch211-127i16.2, maoa, 127447684.
  Pantetheine <=> Pantetheine 4'-phosphate. ATP + Pantetheine <=> ADP + Pantetheine 4'-phosphate (R02971, EC 2.7.1.33). Catalysed by type II pantothenate kinase: 127411165, pank2, 127423124, 127427180, 127455554.
  Leukotriene B4 <=> Leukotriene A4. Leukotriene A4 + H2O <=> Leukotriene B4 (R03057, EC 3.3.2.6). Catalysed by leukotriene-A4 hydrolase: 127435136, 127436656.
  Leukotriene A4 <=> 5(S)-HPETE. 5(S)-HPETE <=> Leukotriene A4 + H2O (R03058, EC 1.13.11.34). Catalysed by arachidonate 5-lipoxygenase: 127412305, alox5a (127413837), 127420989, 127420992.
  5(S)-HPETE <=> Arachidonate. Arachidonate + Oxygen <=> 5(S)-HPETE (R01595, EC 1.13.11.34). Catalysed by arachidonate 5-lipoxygenase: 127412305, alox5a, 127420989, 127420992.
  5(S)-HPETE <=> 5(S)-HETE. 2 Glutathione + 5(S)-HPETE <=> Glutathione disulfide + 5(S)-HETE + H2O (R07034, EC 1.11.1.12). Catalysed by phospholipid-hydroperoxide glutathione peroxidase: gpx4a, gpx4b.
  Leukotriene C4 <=> Leukotriene A4. Leukotriene A4 + Glutathione <=> Leukotriene C4 (R03059, EC 4.4.1.20). Catalysed by leukotriene-C4 synthase: 127412860, ltc4s (127417542).
  3-Mercaptolactate <=> Mercaptopyruvate. 3-Mercaptolactate + NAD+ <=> Mercaptopyruvate + NADH + H+ (R03104, EC 1.1.1.27). Catalysed by L-lactate dehydrogenase: 127432860, 127435131, ldhbb, 127435789, ldhba, 127437084.
  N-Formyl-L-aspartate <=> L-Aspartate. N-Formyl-L-aspartate + H2O <=> Formate + L-Aspartate (R00526, EC 3.5.1.15). Catalysed by aspartoacylase: aspa, 127440141.
  4-Trimethylammoniobutanal <=> 4-Trimethylammoniobutanoate. 4-Trimethylammoniobutanal + NAD+ + H2O <=> 4-Trimethylammoniobutanoate + NADH + H+ (R03283, EC 1.2.1.3, 1.2.1.47). Catalysed by aldehyde dehydrogenase (NAD+): aldh3a2a, 127429187, aldh3a1, 127431038, aldh2.2, 127449938, aldh16a1; aldehyde dehydrogenase family 9 member A1: 127414608, 127424099, 127441089, aldh9a1b; aldehyde dehydrogenase family 7 member A1: aldh7a1.
  4-Trimethylammoniobutanoate <=> Carnitine. 4-Trimethylammoniobutanoate + 2-Oxoglutarate + Oxygen <=> Carnitine + Succinate + CO2 (R02397, EC 1.14.11.1). Catalysed by gamma-butyrobetaine dioxygenase: 127415608, 127446986.
  Pseudouridine <=> Pseudouridine 5'-phosphate. ATP + Pseudouridine <=> ADP + Pseudouridine 5'-phosphate (R03315, EC 2.7.1.83). Catalysed by pseudouridylate synthase / pseudouridine kinase: zgc:136858.
  D-myo-Inositol 1,3-bisphosphate <=> Inositol 1-phosphate. D-myo-Inositol 1,3-bisphosphate + H2O <=> Inositol 1-phosphate + Orthophosphate (R03330, EC 3.1.3.64). Catalysed by myotubularin: 127413637, mtm1.
  Protein lysine <=> Procollagen 5-hydroxy-L-lysine. Protein lysine + 2-Oxoglutarate + Oxygen <=> Procollagen 5-hydroxy-L-lysine + Succinate + CO2 (R03376, EC 1.14.11.4). Catalysed by procollagen-lysine,2-oxoglutarate 5-dioxygenase 1: 127414474, 127424395; procollagen-lysine,2-oxoglutarate 5-dioxygenase 2: 127431646, 127434416; lysyl hydroxylase/galactosyltransferase/glucosyltransferase: 127419328, plod3 (127419824).
  Procollagen 5-hydroxy-L-lysine <=> 5-(D-Galactosyloxy)-L-lysine-procollagen. UDP-alpha-D-galactose + Procollagen 5-hydroxy-L-lysine <=> UDP + 5-(D-Galactosyloxy)-L-lysine-procollagen (R03380, EC 2.4.1.50). Catalysed by collagen beta-1,O-galactosyltransferase: 127415238, 127424447, 127432972, 127433870, colgalt2a (127443065), colgalt1b (127444162), colgalt1a (127450831), 127451717; lysyl hydroxylase/galactosyltransferase/glucosyltransferase: 127419328, plod3.
  L-Hydroxylysine <=> 5-Phosphooxy-L-lysine. GTP + L-Hydroxylysine <=> GDP + 5-Phosphooxy-L-lysine (R03378, EC 2.7.1.81). Catalysed by hydroxylysine kinase: 127438149, 127438719.
  5-Phosphooxy-L-lysine <=> L-2-Aminoadipate 6-semialdehyde. 5-Phosphooxy-L-lysine + H2O <=> L-2-Aminoadipate 6-semialdehyde + Ammonia + Orthophosphate (R10270, EC 4.2.3.134). Catalysed by 5-phosphonooxy-L-lysine phospho-lyase: 127430088.
  1-(1-Alkenyl)-sn-glycero-3-phosphoethanolamine <=> sn-Glycero-3-phosphoethanolamine. 1-(1-Alkenyl)-sn-glycero-3-phosphoethanolamine + H2O <=> Aldehyde + sn-Glycero-3-phosphoethanolamine (R03415, EC 3.3.2.2). Catalysed by alkenylglycerophosphocholine hydrolase: 127436128, 127437093, 127450510, 127451608.
  N6,N6,N6-Trimethyl-L-lysine <=> (3S)-3-Hydroxy-N6,N6,N6-trimethyl-L-lysine. N6,N6,N6-Trimethyl-L-lysine + 2-Oxoglutarate + Oxygen <=> (3S)-3-Hydroxy-N6,N6,N6-trimethyl-L-lysine + Succinate + CO2 (R03451, EC 1.14.11.8). Catalysed by trimethyllysine dioxygenase: 127429350, 127430672.
  1D-myo-Inositol 3,4,5,6-tetrakisphosphate <=> 1D-myo-Inositol 1,3,4,5,6-pentakisphosphate. ATP + 1D-myo-Inositol 3,4,5,6-tetrakisphosphate <=> ADP + 1D-myo-Inositol 1,3,4,5,6-pentakisphosphate (R03479, EC 2.7.1.134). Catalysed by inositol-1,3,4-trisphosphate 5/6-kinase / inositol-tetrakisphosphate 1-kinase: 127410297, 127411334, 127416482, itpk1b.
  Phylloquinone <=> Vitamin K1 epoxide. Phylloquinone + Oxidized dithiothreitol + H2O <=> Vitamin K1 epoxide + Dithiothreitol (R03511, EC 1.17.4.4). Catalysed by vitamin-K-epoxide reductase (warfarin-sensitive): vkorc1 (127422809), vkorc1l1 (127423721), 127433467.
  Vitamin K1 epoxide <=> Phylloquinol. Gla protein + Vitamin K1 epoxide + H2O <=> Gla protein precursor + Phylloquinol + CO2 + Oxygen (R05144, EC 4.1.1.90). Catalysed by vitamin K-dependent gamma-carboxylase: ggcx (127432741).
  2-Hydroxyglutarate <=> 2-Oxoglutarate. 2-Hydroxyglutarate + FAD <=> 2-Oxoglutarate + FADH2 (R03534, EC 1.1.99.2). Catalysed by 2-hydroxyglutarate dehydrogenase: 127411655, 127413895.
  Carbamate <=> Carbamoyl phosphate. ATP + Carbamate <=> ADP + Carbamoyl phosphate (R01395, EC 6.3.5.5). Catalysed by carbamoyl-phosphate synthase / aspartate carbamoyltransferase / dihydroorotase: 127410052, 127415950.
  L-Selenocysteine <=> L-Alanine + Hydrogen selenide. L-Selenocysteine + Reduced acceptor <=> Hydrogen selenide + L-Alanine + Acceptor (R03599, EC 4.4.1.16). Catalysed by selenocysteine lyase: scly (127445731).
  Hydrogen selenide <=> Selenophosphoric acid. ATP + Hydrogen selenide + H2O <=> AMP + Selenophosphoric acid + Orthophosphate (R03595, EC 2.7.9.3). Catalysed by selenide, water dikinase: 127416681, 127420347, sephs1 (127455878).
  Selenophosphoric acid <=> L-Selenocysteinyl-tRNA(Sec). O-Phosphoseryl-tRNA(Sec) + Selenophosphoric acid + H2O <=> L-Selenocysteinyl-tRNA(Sec) + 2 Orthophosphate (R08224, EC 2.9.1.2). Catalysed by O-phospho-L-seryl-tRNASec:L-selenocysteinyl-tRNA synthase: 127419823, 127450929.
  Linoleate <=> Phosphatidylcholine. Phosphatidylcholine + H2O <=> 1-Acyl-sn-glycero-3-phosphocholine + Linoleate (R07064, EC 3.1.1.4). Catalysed by secretory phospholipase A2: pla2g12b, 127413943, 127422072, pla2g1b, pla2g12a, 127429692, 127432792, pla2g3, 127434025, 127450619, pla2g10; phospholipase B1, membrane-associated: 127410080, 127411554, si:dkey-177p2.18, plb1; cytosolic phospholipase A2: 127410837, 127440557, 127441984, pla2g4f.2, pla2g4ab; calcium-independent phospholipase A2: 127438355, pla2g6; HRAS-like suppressor 3: 127412626, 127418411, 127418412.
  Glutaminyl-tRNA <=> L-Glutamine. ATP + L-Glutamine + tRNA(Gln) <=> AMP + Diphosphate + Glutaminyl-tRNA (R03652, EC 6.1.1.18). Catalysed by glutaminyl-tRNA synthetase: qars1 (127424729).
  L-Dopachrome <=> 5,6-Dihydroxyindole-2-carboxylate (R03673, EC 5.3.3.12). Catalysed by dopachrome tautomerase: 127447455, 127448260.
  5,6-Dihydroxyindole-2-carboxylate <=> 5,6-Indolequinone-2-carboxylic acid. 2 5,6-Dihydroxyindole-2-carboxylate + Oxygen <=> 2 5,6-Indolequinone-2-carboxylic acid + 2 H2O (R08965, EC 1.14.18.-). Catalysed by tyrosinase-related protein 1: 127441827, 127445017.
  5,6-Dihydroxyindole <=> Indole-5,6-quinone. 2 5,6-Dihydroxyindole + Oxygen <=> 2 Indole-5,6-quinone + 2 H2O (R04884, EC 1.14.18.1). Catalysed by tyrosinase: tyr, 127429874.
  2-Dehydro-3-deoxy-L-fuconate <=> L-Fuconate. L-Fuconate <=> 2-Dehydro-3-deoxy-L-fuconate + H2O (R03688, EC 4.2.1.68). Catalysed by L-fuconate dehydratase: enosf1 (127427389).
  Aminoacetone <=> Methylglyoxal. Aminoacetone + H2O + Oxygen <=> Methylglyoxal + Ammonia + Hydrogen peroxide (R02529, EC 1.4.3.21, 1.4.3.4). Catalysed by monoamine oxidase: si:ch211-127i16.2, maoa, 127447684; primary-amine oxidase: 127450781, 127451949.
  Linoleoyl-CoA <=> gamma-Linolenoyl-CoA. Linoleoyl-CoA + 2 Ferrocytochrome b5 + Oxygen + 2 H+ <=> gamma-Linolenoyl-CoA + 2 Ferricytochrome b5 + 2 H2O (R03814, EC 1.14.19.3). Catalysed by acyl-CoA 6-desaturase (Delta-6 desaturase): 127435798, 127437192.
  Phylloquinone <=> Phylloquinol. Phylloquinone + NADH + H+ <=> Phylloquinol + NAD+ (R03816, EC 1.6.5.2). Catalysed by NAD(P)H dehydrogenase (quinone): 127443063, 127446950, 127447857, 127454808.
  Tryparedoxin <=> Tryparedoxin disulfide. 2'-Deoxyribonucleoside diphosphate + Tryparedoxin disulfide + H2O <=> Ribonucleoside diphosphate + Tryparedoxin (R08363, EC 1.17.4.1). Catalysed by ribonucleoside-diphosphate reductase subunit M1: 127428994, rrm1; ribonucleoside-diphosphate reductase subunit M2: 127410141, 127416494, rrm2b, 127425130.
  Protein lysine <=> Protein N6-methyl-L-lysine. Protein lysine + S-Adenosyl-L-methionine <=> Protein N6-methyl-L-lysine + S-Adenosyl-L-homocysteine (R03875, EC 2.1.1.354, 2.1.1.355, 2.1.1.356, 2.1.1.357, 2.1.1.359, 2.1.1.360, 2.1.1.361, 2.1.1.364, 2.1.1.367, 2.1.1.370, 2.1.1.371, 2.1.1.60). Catalysed by [histone H3]-lysine9 N-methyltransferase (ecotropic virus integration site 1 protein): 127422432, 127430167; [histone H3]-lysine4 N-trimethyltransferase ASH1L: 127420966, ash1l (127425594); [histone H3]-lysine4 N-trimethyltransferase MLL1: 127421727, 127429777; [histone H3]-lysine4 N-trimethyltransferase MLL2: 127418716, 127419740; [histone H3]-lysine4 N-trimethyltransferase MLL3: 127431841, 127434229, 127441623, kmt2cb (127442645); [histone H3]-lysine4 N-trimethyltransferase MLL5: 127435394, 127436493; [histone H3]-lysine9 N-trimethyltransferase SUV39H: suv39h1b (127414501), 127423831, suv39h1a (127424355); [histone H3]-lysine9 N-trimethyltransferase EHMT: 127421499, 127425224, ehmt1b (127428598), 127430577, ehmt1a (127439577); [histone H3]-lysine4 N-trimethyltransferase SETD1: setd1bb (127415408), setd1ba (127432980), 127433402, setd1a (127450448), 127452313; [histone H3]-lysine36 N-trimethyltransferase: 127454335; [histone H3]-lysine36 N-dimethyltransferase NSD2: 127412226, 127414253; [histone H3]-lysine4 N-dimethyltransferase / [histone H3]-lysine27 N-dimethyltransferase: 127432704, 127433635; [histone H3]-lysine4/36 N-trimethyltransferase SMYD: 127410894, smyd3 (127411468), smyd1b (127414566), smyd2b (127415843), 127422792, 127455610, 127455620; [histone H3]-lysine79 N-trimethyltransferase: 127437915, 127439273; [histone H4]-lysine20 N-methyltransferase SETD8: 127432609, 127433711, kmt5ab (127436002); [histone H3]-lysine27 N-trimethyltransferase EZH2: 127431759, 127434185; [histone H3]-lysine4 N-methyltransferase: setd7 (127413043), 127417647; [histone H3]-lysine9 N-trimethyltransferase PRDM2: prdm2a (127414460), 127424417, 127425848, 127427622; [histone H3]-lysine36 N-dimethyltransferase SETMAR: 127428338; [histone H3]-lysine4 N-trimethyltransferase MLL4: 127421184, 127422178, 127425593, 127429839; [histone H3]-lysine36 N-dimethyltransferase NSD1: 127413112, 127417885, 127429312, 127431017; [histone H3]-lysine27 N-trimethyltransferase EZH1: 127449771, 127451124; [histone H3]-lysine9 N-trimethyltransferase SETDB2: setdb2 (127443437); calmodulin-lysine N-methyltransferase: 127412244; [histone H4]-lysine20 N-methyltransferase PRDM6: 127414562, prdm6 (127423857); [histone H3]-lysine4 N-trimethyltransferase PRDM7/9: prdm9 (127422907); [histone H3]-lysine9 N-methyltransferase: 127414438, 127424664.
  Protein N6-methyl-L-lysine <=> Protein N6,N6-dimethyl-L-lysine. S-Adenosyl-L-methionine + Protein N6-methyl-L-lysine <=> S-Adenosyl-L-homocysteine + Protein N6,N6-dimethyl-L-lysine (R04866, EC 2.1.1.354, 2.1.1.355, 2.1.1.356, 2.1.1.357, 2.1.1.359, 2.1.1.360, 2.1.1.362, 2.1.1.370, 2.1.1.371, 2.1.1.60). Catalysed by [histone H3]-lysine4 N-trimethyltransferase ASH1L: 127420966, ash1l; [histone H3]-lysine4 N-trimethyltransferase MLL1: 127421727, 127429777; [histone H3]-lysine4 N-trimethyltransferase MLL2: 127418716, 127419740; [histone H3]-lysine4 N-trimethyltransferase MLL3: 127431841, 127434229, 127441623, kmt2cb; [histone H3]-lysine4 N-trimethyltransferase MLL5: 127435394, 127436493; [histone H3]-lysine9 N-trimethyltransferase SUV39H: suv39h1b, 127423831, suv39h1a; [histone H3]-lysine9 N-trimethyltransferase EHMT: 127421499, 127425224, ehmt1b, 127430577, ehmt1a; [histone H3]-lysine4 N-trimethyltransferase SETD1: setd1bb, setd1ba, 127433402, setd1a, 127452313; [histone H3]-lysine36 N-trimethyltransferase: 127454335; [histone H3]-lysine36 N-dimethyltransferase NSD2: 127412226, 127414253; [histone H3]-lysine4 N-dimethyltransferase / [histone H3]-lysine27 N-dimethyltransferase: 127432704, 127433635; [histone H3]-lysine4/36 N-trimethyltransferase SMYD: 127410894, smyd3, smyd1b, smyd2b, 127422792, 127455610, 127455620; [histone H3]-lysine79 N-trimethyltransferase: 127437915, 127439273; [histone H4]-N-methyl-L-lysine20 N-methyltransferase: 127416989, 127456131; [histone H3]-lysine27 N-trimethyltransferase EZH2: 127431759, 127434185; [histone H3]-lysine9 N-trimethyltransferase PRDM2: prdm2a, 127424417, 127425848, 127427622; [histone H3]-lysine36 N-dimethyltransferase SETMAR: 127428338; [histone H3]-lysine4 N-trimethyltransferase MLL4: 127421184, 127422178, 127425593, 127429839; [histone H3]-lysine36 N-dimethyltransferase NSD1: 127413112, 127417885, 127429312, 127431017; [histone H3]-lysine27 N-trimethyltransferase EZH1: 127449771, 127451124; [histone H3]-lysine9 N-trimethyltransferase SETDB2: setdb2; calmodulin-lysine N-methyltransferase: 127412244; [histone H3]-lysine4 N-trimethyltransferase PRDM7/9: prdm9.
  Protein N6,N6-dimethyl-L-lysine <=> Protein N6,N6,N6-trimethyl-L-lysine. S-Adenosyl-L-methionine + Protein N6,N6-dimethyl-L-lysine <=> S-Adenosyl-L-homocysteine + Protein N6,N6,N6-trimethyl-L-lysine (R04867, EC 2.1.1.354, 2.1.1.355, 2.1.1.356, 2.1.1.359, 2.1.1.360, 2.1.1.366, 2.1.1.60). Catalysed by [histone H3]-lysine4 N-trimethyltransferase ASH1L: 127420966, ash1l; [histone H3]-lysine4 N-trimethyltransferase MLL1: 127421727, 127429777; [histone H3]-lysine4 N-trimethyltransferase MLL2: 127418716, 127419740; [histone H3]-lysine4 N-trimethyltransferase MLL3: 127431841, 127434229, 127441623, kmt2cb; [histone H3]-lysine4 N-trimethyltransferase MLL5: 127435394, 127436493; [histone H3]-lysine9 N-trimethyltransferase SUV39H: suv39h1b, 127423831, suv39h1a; [histone H3]-lysine9 N-trimethyltransferase EHMT: 127421499, 127425224, ehmt1b, 127430577, ehmt1a; [histone H3]-N6,N6-dimethyl-lysine9 N-methyltransferase: 127420967, 127425596, 127452895, 127453831; [histone H3]-lysine4 N-trimethyltransferase SETD1: setd1bb, setd1ba, 127433402, setd1a, 127452313; [histone H3]-lysine36 N-trimethyltransferase: 127454335; [histone H3]-lysine36 N-dimethyltransferase NSD2: 127412226, 127414253; [histone H3]-lysine4 N-dimethyltransferase / [histone H3]-lysine27 N-dimethyltransferase: 127432704, 127433635; [histone H3]-lysine4/36 N-trimethyltransferase SMYD: 127410894, smyd3, smyd1b, smyd2b, 127422792, 127455610, 127455620; [histone H3]-lysine79 N-trimethyltransferase: 127437915, 127439273; [histone H3]-lysine27 N-trimethyltransferase EZH2: 127431759, 127434185; [histone H3]-lysine9 N-trimethyltransferase PRDM2: prdm2a, 127424417, 127425848, 127427622; [histone H3]-lysine4 N-trimethyltransferase MLL4: 127421184, 127422178, 127425593, 127429839; [histone H3]-lysine36 N-dimethyltransferase NSD1: 127413112, 127417885, 127429312, 127431017; [histone H3]-lysine27 N-trimethyltransferase EZH1: 127449771, 127451124; [histone H3]-lysine9 N-trimethyltransferase SETDB2: setdb2; calmodulin-lysine N-methyltransferase: 127412244; [histone H3]-lysine4 N-trimethyltransferase PRDM7/9: prdm9.
  Glutaminyl-tRNA <=> L-Glutamyl-tRNA(Gln). Glutaminyl-tRNA + L-Glutamate + Orthophosphate + ADP <=> L-Glutamyl-tRNA(Gln) + L-Glutamine + ATP + H2O (R03905, EC 6.3.5.7). Catalysed by aspartyl-tRNA(Asn)/glutamyl-tRNA(Gln) amidotransferase subunit A: qrsl1 (127454824); aspartyl-tRNA(Asn)/glutamyl-tRNA(Gln) amidotransferase subunit B: gatb (127445170); aspartyl-tRNA(Asn)/glutamyl-tRNA(Gln) amidotransferase subunit C: gatc (127418861).
  Chondroitin <=> Dermatan (R04104, EC 5.1.3.19). Catalysed by chondroitin-glucuronate 5-epimerase: 127410312, 127415786, 127421054, 127432179, 127442350.
  3-Hydroxyisovaleryl-CoA <=> 3-Methylcrotonyl-CoA. 3-Hydroxyisovaleryl-CoA <=> 3-Methylcrotonyl-CoA + H2O (R04137, EC 4.2.1.17). Catalysed by enoyl-CoA hydratase: echs1, 127414186; enoyl-CoA hydratase / 3-hydroxyacyl-CoA dehydrogenase / 3,2-trans-enoyl-CoA isomerase: ehhadh; enoyl-CoA hydratase / long-chain 3-hydroxyacyl-CoA dehydrogenase: hadhaa, 127455035.
  2-Acyl-1-alkyl-sn-glycero-3-phosphate <=> 1-Alkyl-2-acylglycerol. 2-Acyl-1-alkyl-sn-glycero-3-phosphate + H2O <=> 1-Alkyl-2-acylglycerol + Orthophosphate (R04162, EC 3.1.3.4). Catalysed by phospholipid phosphatase: 127410396, 127415931, plpp1b, plpp1a, 127433479, 127438576, 127439311, 127440687, 127440860, 127442160, 127450652, 127451647.
  Globoside <=> alpha-D-Galactosyl-(1->4)-beta-D-galactosyl-(1->4)-beta-D-glucosyl-(1<->1)-ceramide. alpha-D-Galactosyl-(1->4)-beta-D-galactosyl-(1->4)-beta-D-glucosyl-(1<->1)-ceramide + N-Acetyl-D-galactosamine <=> Globoside + H2O (R04184, EC 3.2.1.52). Catalysed by hexosaminidase: 127419100, 127435567, 127437672, 127440128.
  alpha-D-Galactosyl-(1->4)-beta-D-galactosyl-(1->4)-beta-D-glucosyl-(1<->1)-ceramide <=> Lactosylceramide. alpha-D-Galactosyl-(1->4)-beta-D-galactosyl-(1->4)-beta-D-glucosyl-(1<->1)-ceramide + H2O <=> D-Galactose + Lactosylceramide (R03618, EC 3.2.1.22). Catalysed by alpha-galactosidase: gla.
  (2S,3S)-3-Hydroxy-2-methylbutanoyl-CoA <=> 2-Methylacetoacetyl-CoA. (2S,3S)-3-Hydroxy-2-methylbutanoyl-CoA + NAD+ <=> 2-Methylacetoacetyl-CoA + NADH + H+ (R04203, EC 1.1.1.178, 1.1.1.35). Catalysed by 3-hydroxyacyl-CoA dehydrogenase: hadh; enoyl-CoA hydratase / 3-hydroxyacyl-CoA dehydrogenase / 3,2-trans-enoyl-CoA isomerase: ehhadh; 3-hydroxyacyl-CoA dehydrogenase / 3-hydroxy-2-methylbutyryl-CoA dehydrogenase: 127419442, 127420442.
  (2S,3S)-3-Hydroxy-2-methylbutanoyl-CoA <=> 2-Methylbut-2-enoyl-CoA. (2S,3S)-3-Hydroxy-2-methylbutanoyl-CoA <=> 2-Methylbut-2-enoyl-CoA + H2O (R04204, EC 4.2.1.17). Catalysed by enoyl-CoA hydratase: echs1, 127414186; enoyl-CoA hydratase / 3-hydroxyacyl-CoA dehydrogenase / 3,2-trans-enoyl-CoA isomerase: ehhadh; enoyl-CoA hydratase / long-chain 3-hydroxyacyl-CoA dehydrogenase: hadhaa, 127455035.
  2-Methylbut-2-enoyl-CoA <=> (S)-2-Methylbutanoyl-CoA. (S)-2-Methylbutanoyl-CoA + Acceptor <=> 2-Methylbut-2-enoyl-CoA + Reduced acceptor (R03172, EC 1.3.8.1, 1.3.8.5, 1.3.8.7). Catalysed by butyryl-CoA dehydrogenase: 127432595, 127433298; acyl-CoA dehydrogenase: 127441465, 127442296; short-chain 2-methylacyl-CoA dehydrogenase: 127423528, 127426662.
  2-Aminoethylphosphonate <=> CMP-2-aminoethylphosphonate. CTP + 2-Aminoethylphosphonate <=> Diphosphate + CMP-2-aminoethylphosphonate (R04247, EC 2.7.7.14). Catalysed by ethanolamine-phosphate cytidylyltransferase: 127438435, pcyt2, 127450375, 127452168.
  CMP-2-aminoethylphosphonate <=> Diacylglyceryl-2-aminoethylphosphonate. CMP-2-aminoethylphosphonate + 1,2-Diacyl-sn-glycerol <=> CMP + Diacylglyceryl-2-aminoethylphosphonate (R04920, EC 2.7.8.1). Catalysed by ethanolaminephosphotransferase: selenoi; choline/ethanolamine phosphotransferase: 127415159, 127423711, 127438392, 127439143.
  trans-3-Hydroxy-L-proline <=> 1-Pyrroline-2-carboxylate. trans-3-Hydroxy-L-proline <=> 1-Pyrroline-2-carboxylate + H2O (R04374, EC 4.2.1.77). Catalysed by trans-L-3-hydroxyproline dehydratase: 127409826.
  1-(1-Alkenyl)-sn-glycero-3-phosphoethanolamine <=> O-1-Alk-1-enyl-2-acyl-sn-glycero-3-phosphoethanolamine. Acyl-CoA + 1-(1-Alkenyl)-sn-glycero-3-phosphoethanolamine <=> CoA + O-1-Alk-1-enyl-2-acyl-sn-glycero-3-phosphoethanolamine (R04413, EC 2.3.1.121). Catalysed by lysophospholipid acyltransferase: 127410576, 127447786.
  O-1-Alk-1-enyl-2-acyl-sn-glycero-3-phosphoethanolamine <=> 1-Alkyl-2-acylglycerophosphoethanolamine. 1-Alkyl-2-acylglycerophosphoethanolamine + 2 Ferrocytochrome b5 + Oxygen + 2 H+ <=> O-1-Alk-1-enyl-2-acyl-sn-glycero-3-phosphoethanolamine + 2 Ferricytochrome b5 + 2 H2O (R04571, EC 1.14.19.77). Catalysed by plasmanylethanolamine desaturase: 127414932, 127417413, 127424263, 127456506.
  O-1-Alk-1-enyl-2-acyl-sn-glycero-3-phosphoethanolamine <=> 1-Alkenyl-2-acylglycerol. O-1-Alk-1-enyl-2-acyl-sn-glycero-3-phosphoethanolamine + CMP <=> 1-Alkenyl-2-acylglycerol + CDP-ethanolamine (R07384, EC 2.7.8.1). Catalysed by ethanolaminephosphotransferase: selenoi; choline/ethanolamine phosphotransferase: 127415159, 127423711, 127438392, 127439143.
  O-1-Alk-1-enyl-2-acyl-sn-glycero-3-phosphoethanolamine <=> 2-Acyl-1-(1-alkenyl)-sn-glycero-3-phosphate. O-1-Alk-1-enyl-2-acyl-sn-glycero-3-phosphoethanolamine + H2O <=> 2-Acyl-1-(1-alkenyl)-sn-glycero-3-phosphate + Ethanolamine (R07385, EC 3.1.4.4). Catalysed by phospholipase D1/2: 127429462, 127431609, 127434487, 127435235, 127441517, 127442286, 127447167; phospholipase D3/4: 127410711, 127416605, 127456182.
  Phosphatidylinositol-3,4,5-trisphosphate <=> 1-Phosphatidyl-D-myo-inositol 4,5-bisphosphate. Phosphatidylinositol-3,4,5-trisphosphate + H2O <=> 1-Phosphatidyl-D-myo-inositol 4,5-bisphosphate + Orthophosphate (R04513, EC 3.1.3.67). Catalysed by phosphatidylinositol-3,4,5-trisphosphate 3-phosphatase and dual-specificity protein phosphatase PTEN: ptena, 127423441, ptenb, 127455076.
  Phosphatidylinositol-3,4,5-trisphosphate <=> 1-Phosphatidyl-D-myo-inositol 4,5-bisphosphate. ATP + 1-Phosphatidyl-D-myo-inositol 4,5-bisphosphate <=> ADP + Phosphatidylinositol-3,4,5-trisphosphate (R04545, EC 2.7.1.153). Catalysed by phosphatidylinositol-4,5-bisphosphate 3-kinase catalytic subunit alpha/beta/delta: pik3cd (127419506), 127419549, 127419818, 127420056, 127422253, 127425899, 127428087, 127429484; phosphatidylinositol-4,5-bisphosphate 3-kinase catalytic subunit gamma: si:rp71-17i16.5 (127419711), 127435274, 127436508.
  D-Galactosyl-N-acetyl-D-galactosaminyl-(N-acetylneuraminyl)-D-galactosyl-D-glucosylceramide <=> N-Acetyl-D-galactosaminyl-(N-acetylneuraminyl)-D-galactosyl-D-glucosylceramide. D-Galactosyl-N-acetyl-D-galactosaminyl-(N-acetylneuraminyl)-D-galactosyl-D-glucosylceramide + H2O <=> N-Acetyl-D-galactosaminyl-(N-acetylneuraminyl)-D-galactosyl-D-glucosylceramide + D-Galactose (R04633, EC 3.2.1.23). Catalysed by beta-galactosidase: glb1.
  N-Acetyl-D-galactosaminyl-(N-acetylneuraminyl)-D-galactosyl-D-glucosylceramide <=> GM3. N-Acetyl-D-galactosaminyl-(N-acetylneuraminyl)-D-galactosyl-D-glucosylceramide + H2O <=> GM3 + N-Acetyl-D-galactosamine (R04586, EC 3.2.1.52). Catalysed by hexosaminidase: 127419100, 127435567, 127437672, 127440128.
  GM3 <=> Lactosylceramide. Lactosylceramide + N-Acetylneuraminate <=> GM3 + H2O (R03491, EC 3.2.1.18). Catalysed by sialidase-1: 127425262, 127425263; sialidase-2/3/4: 127428719, neu3.2.
  17alpha,21-Dihydroxy-5beta-pregnane-3,11,20-trione <=> Cortisone. 17alpha,21-Dihydroxy-5beta-pregnane-3,11,20-trione + NADP+ <=> Cortisone + NADPH + H+ (R02893, EC 1.3.1.3). Catalysed by 3-oxo-5-beta-steroid 4-dehydrogenase: 127437128.
  Dihydrocortisol <=> Cortisol. Dihydrocortisol + NADP+ <=> Cortisol + NADPH + H+ (R02841, EC 1.3.1.3). Catalysed by 3-oxo-5-beta-steroid 4-dehydrogenase: 127437128.
  21-Deoxycortisol <=> 11beta-Hydroxyprogesterone. 21-Deoxycortisol + [Oxidized NADPH---hemoprotein reductase] + H2O <=> 11beta-Hydroxyprogesterone + [Reduced NADPH---hemoprotein reductase] + Oxygen (R04852, EC 1.14.14.19). Catalysed by steroid 17alpha-monooxygenase / 17alpha-hydroxyprogesterone deacetylase: cyp17a1, 127418618.
  5-Hydroxyindoleacetaldehyde <=> 5-Hydroxyindoleacetate. 5-Hydroxyindoleacetaldehyde + NAD+ + H2O <=> 5-Hydroxyindoleacetate + H+ + NADH (R04903, EC 1.2.1.3). Catalysed by aldehyde dehydrogenase (NAD+): aldh3a2a, 127429187, aldh3a1, 127431038, aldh2.2, 127449938, aldh16a1; aldehyde dehydrogenase family 9 member A1: 127414608, 127424099, 127441089, aldh9a1b; aldehyde dehydrogenase family 7 member A1: aldh7a1.
  5-Hydroxyindoleacetaldehyde <=> 5-Hydroxyindoleacetate. 5-Hydroxyindoleacetaldehyde + Oxygen + H2O <=> 5-Hydroxyindoleacetate + Hydrogen peroxide (R04904, EC 1.2.3.1). Catalysed by aldehyde oxidase: aox6, 127438807.
  5-Hydroxykynurenamine <=> 4,6-Dihydroxyquinoline. 5-Hydroxykynurenamine + H2O + Oxygen <=> 4,6-Dihydroxyquinoline + Ammonia + Hydrogen peroxide + H2O (R04908, EC 1.4.3.4). Catalysed by monoamine oxidase: si:ch211-127i16.2, maoa, 127447684.
  5-Hydroxykynurenamine <=> 5-Hydroxykynurenine. 5-Hydroxykynurenamine + CO2 <=> 5-Hydroxykynurenine (R04909, EC 4.1.1.28). Catalysed by aromatic-L-amino-acid/L-tryptophan decarboxylase: 127452567, ddc.
  Se-Methyl-L-selenocysteine <=> Methaneselenol. Se-Methyl-L-selenocysteine + H2O <=> Pyruvate + Ammonia + Methaneselenol (R09366, EC 4.4.1.1, 4.4.1.13). Catalysed by kynurenine---oxoglutarate transaminase / cysteine-S-conjugate beta-lyase / glutamine---phenylpyruvate transaminase: kyat1, 127449633; cystathionine gamma-lyase: cth, 127448718.
  L-Selenocystathionine <=> Selenohomocysteine. L-Selenocystathionine + H2O <=> Selenohomocysteine + Ammonia + Pyruvate (R04941, EC 4.4.1.13). Catalysed by kynurenine---oxoglutarate transaminase / cysteine-S-conjugate beta-lyase / glutamine---phenylpyruvate transaminase: kyat1, 127449633.
  Selenohomocysteine <=> L-Selenomethionine. Selenohomocysteine + 5-Methyltetrahydropteroyltri-L-glutamate <=> L-Selenomethionine + Tetrahydropteroyltri-L-glutamate (R09365, EC 2.1.1.13). Catalysed by 5-methyltetrahydrofolate--homocysteine methyltransferase: mtr.
  L-Selenomethionine <=> Methaneselenol. L-Selenomethionine + H2O <=> Methaneselenol + Ammonia + 2-Oxobutanoate (R04770, EC 4.4.1.1). Catalysed by cystathionine gamma-lyase: cth, 127448718.
  L-Selenomethionine <=> Selenomethionyl-tRNA(Met). ATP + L-Selenomethionine + tRNA(Met) <=> AMP + Diphosphate + Selenomethionyl-tRNA(Met) (R04773, EC 6.1.1.10). Catalysed by methionyl-tRNA synthetase: mars2 (127413175), 127418361, 127445768, 127449551.
  D-Urobilinogen <=> Bilirubin beta-diglucuronide. Bilirubin beta-diglucuronide + 2 H2O + 3 Reduced acceptor <=> D-Urobilinogen + 2 D-Glucuronate + 3 Acceptor (R04979, EC 3.2.1.31). Catalysed by beta-glucuronidase: gusb.
  GA1 <=> GA2. GA1 + H2O <=> GA2 + D-Galactose (R05112, EC 3.2.1.23). Catalysed by beta-galactosidase: glb1.
  GA2 <=> Lactosylceramide. GA2 + H2O <=> Lactosylceramide + N-Acetyl-D-galactosamine (R03492, EC 3.2.1.52). Catalysed by hexosaminidase: 127419100, 127435567, 127437672, 127440128.
  trans-3-Chloroacrylic acid <=> trans-3-Chloroallyl aldehyde. trans-3-Chloroallyl aldehyde + H2O <=> trans-3-Chloroacrylic acid + 2 H+ (R05237, EC 1.2.1.3). Catalysed by aldehyde dehydrogenase (NAD+): aldh3a2a, 127429187, aldh3a1, 127431038, aldh2.2, 127449938, aldh16a1.
  trans-3-Chloroallyl aldehyde <=> trans-3-Chloro-2-propene-1-ol. trans-3-Chloro-2-propene-1-ol + NAD+ <=> trans-3-Chloroallyl aldehyde + NADH + H+ (R05233, EC 1.1.1.1). Catalysed by S-(hydroxymethyl)glutathione dehydrogenase / alcohol dehydrogenase: 127412141, adh5, 127414274, 127417641, zgc:77938, 127417783.
  cis-3-Chloroacrylic acid <=> cis-3-Chloroallyl aldehyde. cis-3-Chloroallyl aldehyde + H2O <=> cis-3-Chloroacrylic acid + 2 H+ (R05238, EC 1.2.1.3). Catalysed by aldehyde dehydrogenase (NAD+): aldh3a2a, 127429187, aldh3a1, 127431038, aldh2.2, 127449938, aldh16a1.
  cis-3-Chloroallyl aldehyde <=> cis-3-Chloro-2-propene-1-ol. cis-3-Chloro-2-propene-1-ol + NAD+ <=> cis-3-Chloroallyl aldehyde + NADH + H+ (R05234, EC 1.1.1.1). Catalysed by S-(hydroxymethyl)glutathione dehydrogenase / alcohol dehydrogenase: 127412141, adh5, 127414274, 127417641, zgc:77938, 127417783.
  Chloroacetic acid <=> Chloroacetaldehyde. Chloroacetaldehyde + NAD+ + H2O <=> Chloroacetic acid + NADH + H+ (R05286, EC 1.2.1.3). Catalysed by aldehyde dehydrogenase (NAD+): aldh3a2a, 127429187, aldh3a1, 127431038, aldh2.2, 127449938, aldh16a1.
  cis-2-Chloro-4-carboxymethylenebut-2-en-1,4-olide <=> 2-Chloromaleylacetate. cis-2-Chloro-4-carboxymethylenebut-2-en-1,4-olide + H2O <=> 2-Chloromaleylacetate (R05511, EC 3.1.1.45). Catalysed by carboxymethylenebutenolidase: 127432110.
  Reduced riboflavin <=> Riboflavin. Reduced riboflavin + NADP+ <=> Riboflavin + NADPH + H+ (R05707, EC 1.5.1.30). Catalysed by biliverdin reductase / flavin reductase: 127455779.
